286636.3 (emmamglass/PATHGENN): Taurine and hypotaurine metabolism
Organism: Streptococcus pyogenes MGAS10394
3 reactions and 4 genes.
The model file names no subsystems; reactions are grouped by the subsystem or pathway that their identifiers have in BiGG, VMH, KEGG or MetaCyc, so a group may be only a fragment of its pathway.
Identifiers like spa:M6_Spy0848 are KEGG genes, often of other species, which seem to stand in for this genome's matching genes.

- Phosphate + Acetyl-CoA <-> Acetylphosphate + CoA in the cytosol. Acetyl-Coa:Phosphate Acetyltransferase (EC 2.3.1.8), encoded by spa:M6_Spy0848.
- ATP + Acetate <-> ADP + Acetylphosphate in the cytosol. Acetate Kinase (Ec:2.7.2.1) (EC 2.7.2.15), encoded by achr:C2U31_11105 or spm:spyM18_0111.
- Taurine + (5-L-Glutamyl)-peptide <-> 5-Glutamyl-taurine + Peptide in the cytosol. (5-L-Glutamyl)-Peptide:Taurine 5-Glutamyltransferase (EC 2.3.2.2), encoded by hpaz:K756_11830.

Genes: spa:M6_Spy0848, hpaz:K756_11830, achr:C2U31_11105, spm:spyM18_0111